# RNA polymerase - Lactobacillus helveticus DPC 4571
KEGG pathway lhe03020
Organism: Lactobacillus helveticus DPC 4571 (Prokaryotes > Bacteria > Bacilli > Lactobacillus)
Genes are placed on KEGG's reference pathway by orthology. The organism may not use every step.
Class: Genetic Information Processing > Transcription

[Genes]
- lhv_0302: DNA-directed RNA polymerase, beta subunit [K03043; EC 2.7.7.6]
- lhv_0303: DNA-directed RNA polymerase, beta prime subunit [K03046; EC 2.7.7.6]
- lhv_0337: DNA-directed RNA polymerase, alpha subunit [K03040; EC 2.7.7.6]
- lhv_1407: DNA-directed RNA polymerase [K03060; EC 2.7.7.6]
- lhv_0246: RNA polymerase delta subunit [K03048]
